Phenylobacterium-zucineum (paromita98/RECONSTRUCTION-OF-GENOME-SCALE-METABOLIC-MODEL): PWY-8142
Organism: Phenylobacterium zucineum
5 reactions.

1. D-Glucono-1,5-lactone lactonohydrolase, EC 3.1.1.17
   H2O + Gluconolactone → H+ + GLCN  (cytosol)

2. L-Arabinono-1,5-lactone lactonohydrolase, EC 3.1.1.17
   H2O + L-Arabinono-1,5-lactone → H+ + L-Arabinonate  (cytosol)

3. L-Gulono-1,4-lactone lactonohydrolase, EC 3.1.1.17
   H2O + L-Gulonolactone ⇌ H+ + Gulonate  (cytosol)

4. epsilon-Caprolactone lactonohydrolase, EC 3.1.1.17
   H2O + 2-Oxepanone → H+ + 6-Hydroxyhexanoate  (cytosol)

5. L-Dehydroascorbate lactonohydrolase, EC 3.1.1.17
   H2O + Dehydroascorbate → 2,3-Dioxo-L-gulonate  (cytosol)